Ec_iAF1260 (cdanielmachado/framed): Transport  Inner Membrane (part 2 of 2)
Organism: an organism or community that the file does not name
307 reactions and 232 genes.

162. L homoserineserine efflux via proton symport
   L Homoserine [cytosol] + H [periplasm] -> H [cytosol] + L Homoserine [periplasm]
   Genes: rhtA or rhtB

163. 3 3 hydroxyphenyl propionate transport via proton symport reversible periplasm
   3 3 hydroxy phenyl propionate [periplasm] + H [periplasm] <-> 3 3 hydroxy phenyl propionate [cytosol] + H [cytosol]
   Genes: mhpT

164. Hypoxanthine transport periplasm
   Hypoxanthine [periplasm] <-> Hypoxanthine [cytosol]

165. L idonate transport via proton symport reversible periplasm, EC 3.6.3
   H [periplasm] + L Idonate [periplasm] <-> H [cytosol] + L Idonate [cytosol]
   Genes: idnT

166. L isoleucine transport via ABC system periplasm
   ATP [cytosol] + H2O [cytosol] + L Isoleucine [periplasm] -> ADP [cytosol] + H [cytosol] + L Isoleucine [cytosol] + Phosphate [cytosol]
   Genes: livF and livG and livH and livJ and livM

167. L isoleucine reversible transport via proton symport periplasm
   H [periplasm] + L Isoleucine [periplasm] <-> H [cytosol] + L Isoleucine [cytosol]
   Genes: brnQ

168. Namyo inositol symporter periplasm
   myo Inositol [periplasm] + Sodium [periplasm] -> myo Inositol [cytosol] + Sodium [cytosol]
   Genes: yidK

169. inosine transport in via proton symport periplasm
   H [periplasm] + Inosine [periplasm] -> H [cytosol] + Inosine [cytosol]
   Genes: nupG

170. inosine transport in via proton symport reversible periplasm
   H [periplasm] + Inosine [periplasm] <-> H [cytosol] + Inosine [cytosol]
   Genes: xapB

171. isethionate transport via ABC system periplasm
   ATP [cytosol] + H2O [cytosol] + Isethionic acid [periplasm] -> ADP [cytosol] + H [cytosol] + Isethionic acid [cytosol] + Phosphate [cytosol]
   Genes: (tauA and tauB and tauC) or (ssuA and ssuB and ssuC)

172. KDO 2 lipid IV A transport via ABC system periplasm
   ATP [cytosol] + H2O [cytosol] + KDO 2 lipid IV A [cytosol] -> ADP [cytosol] + H [cytosol] + Phosphate [cytosol] + KDO 2 lipid IV A [periplasm]
   Genes: msbA

173. L leucine transport via ABC system periplasm
   ATP [cytosol] + H2O [cytosol] + L Leucine [periplasm] -> ADP [cytosol] + H [cytosol] + L Leucine [cytosol] + Phosphate [cytosol]
   Genes: (livF and livG and livH and livJ and livM) or (livF and livG and livH and livK and livM)

174. L leucine reversible transport via proton symport periplasm
   H [periplasm] + L Leucine [periplasm] <-> H [cytosol] + L Leucine [cytosol]
   Genes: brnQ

175. L Lyxose transport via proton symport periplasm
   H [periplasm] + L Lyxose [periplasm] -> H [cytosol] + L Lyxose [cytosol]
   Genes: rhaT

176. L lactate reversible transport via proton symport periplasm
   H [periplasm] + L Lactate [periplasm] <-> H [cytosol] + L Lactate [cytosol]
   Genes: lldP or glcA

177. D Malate transport via proton symport 2 H periplasm
   2 H [periplasm] + D Malate [periplasm] -> 2 H [cytosol] + D Malate [cytosol]
   Genes: dctA

178. maltohexaose transport via ABC system periplasm
   ATP [cytosol] + H2O [cytosol] + Maltohexaose [periplasm] -> ADP [cytosol] + H [cytosol] + Maltohexaose [cytosol] + Phosphate [cytosol]
   Genes: malE and malF and malG and malK

179. maltopentaose transport via ABC system periplasm
   ATP [cytosol] + H2O [cytosol] + Maltopentaose [periplasm] -> ADP [cytosol] + H [cytosol] + Maltopentaose [cytosol] + Phosphate [cytosol]
   Genes: malE and malF and malG and malK

180. Maltotriose transport via ABC system periplasm, EC 3.6.3
   ATP [cytosol] + H2O [cytosol] + Maltotriose [periplasm] -> ADP [cytosol] + H [cytosol] + Maltotriose [cytosol] + Phosphate [cytosol]
   Genes: malE and malF and malG and malK

181. maltotetraose transport via ABC system periplasm, EC 3.6.3
   ATP [cytosol] + H2O [cytosol] + Maltotetraose [periplasm] -> ADP [cytosol] + H [cytosol] + Maltotetraose [cytosol] + Phosphate [cytosol]
   Genes: malE and malF and malG and malK

182. maltose transport via ABC system periplasm, EC 3.6.3.19
   ATP [cytosol] + H2O [cytosol] + Maltose [periplasm] -> ADP [cytosol] + H [cytosol] + Maltose [cytosol] + Phosphate [cytosol]
   Genes: malE and malF and malG and malK

183. maltose transport via PEPPyr PTS periplasm
   Phosphoenolpyruvate [cytosol] + Maltose [periplasm] -> Maltose 6 phosphate [cytosol] + Pyruvate [cytosol]
   Genes: crr and malX and ptsH and ptsI

184. Malate transport via proton symport 2 H periplasm
   2 H [periplasm] + L Malate [periplasm] -> 2 H [cytosol] + L Malate [cytosol]
   Genes: dctA

185. Malate transport via proton symport 3 H periplasm
   3 H [periplasm] + L Malate [periplasm] -> 3 H [cytosol] + L Malate [cytosol]
   Genes: dcuB or dcuA

186. Mannose 6 phosphate transport via phosphate antiport periplasm
   2 Phosphate [cytosol] + D Mannose 6 phosphate [periplasm] -> D Mannose 6 phosphate [cytosol] + 2 Phosphate [periplasm]
   Genes: uhpT

187. 2 O alpha mannosyl D glycerate transport via PEPPyr PTS periplasm
   Phosphoenolpyruvate [cytosol] + 2 alpha D Mannosyl D glycerate [periplasm] -> 2 alpha D Mannosyl 6 phosphate D glycerate [cytosol] + Pyruvate [cytosol]
   Genes: mngA and ptsH and ptsI

188. D mannose transport via PEPPyr PTS periplasm
   Phosphoenolpyruvate [cytosol] + D Mannose [periplasm] -> D Mannose 6 phosphate [cytosol] + Pyruvate [cytosol]
   Genes: manX and manY and manZ and ptsH and ptsI

189. D methionine transport via ABC system periplasm
   ATP [cytosol] + H2O [cytosol] + D Methionine [periplasm] -> ADP [cytosol] + H [cytosol] + D Methionine [cytosol] + Phosphate [cytosol]
   Genes: metI and metN and metQ

190. L methionine S oxide transport via ABC system periplasm
   ATP [cytosol] + H2O [cytosol] + L Methionine Sulfoxide [periplasm] -> ADP [cytosol] + H [cytosol] + L Methionine Sulfoxide [cytosol] + Phosphate [cytosol]

191. L methionine R oxide transport via ABC system periplasm
   ATP [cytosol] + H2O [cytosol] + L methionine R sulfoxide [periplasm] -> ADP [cytosol] + H [cytosol] + L methionine R sulfoxide [cytosol] + Phosphate [cytosol]

192. L methionine transport via ABC system periplasm
   ATP [cytosol] + H2O [cytosol] + L Methionine [periplasm] -> ADP [cytosol] + H [cytosol] + L Methionine [cytosol] + Phosphate [cytosol]
   Genes: metI and metN and metQ

193. S methylmethionine permease periplasm
   H [periplasm] + S Methyl L methionine [periplasm] -> H [cytosol] + S Methyl L methionine [cytosol]
   Genes: mmuP

194. mannitol transport via PEPPyr PTS periplasm
   Phosphoenolpyruvate [cytosol] + D Mannitol [periplasm] -> D Mannitol 1 phosphate [cytosol] + Pyruvate [cytosol]
   Genes: mtlA and ptsH and ptsI

195. manganese Mn2 transport in via proton symport periplasm
   H [periplasm] + Mn2 [periplasm] -> H [cytosol] + Mn2 [cytosol]
   Genes: mntH

196. methanesulfonate transport via ABC system periplasm
   ATP [cytosol] + H2O [cytosol] + methanesulfonate [periplasm] -> ADP [cytosol] + H [cytosol] + methanesulfonate [cytosol] + Phosphate [cytosol]
   Genes: ssuA and ssuB and ssuC

197. Nicotinic acid uptake periplasm
   Nicotinate [periplasm] -> Nicotinate [cytosol]

198. NMN permease periplasm
   NMN [periplasm] -> NMN [cytosol]
   Genes: pnuC

199. NMN transport via NMN glycohydrolase periplasm, EC 3.2.2.14
   H2O [cytosol] + NMN [periplasm] -> H [cytosol] + Nicotinamide [cytosol] + alpha D Ribose 5 phosphate [cytosol]

200. Orotate transport via proton symport 2 H periplasm
   2 H [periplasm] + Orotate [periplasm] -> 2 H [cytosol] + Orotate [cytosol]
   Genes: dctA

201. phosphatidate transport via ABC system n C120 periplasm
   ATP [cytosol] + H2O [cytosol] + 1 2 didodecanoyl sn glycerol 3 phosphate [cytosol] -> ADP [cytosol] + H [cytosol] + Phosphate [cytosol] + 1 2 didodecanoyl sn glycerol 3 phosphate [periplasm]
   Genes: msbA

202. phosphatidate transport via ABC system n C140 periplasm
   ATP [cytosol] + H2O [cytosol] + 1 2 ditetradecanoyl sn glycerol 3 phosphate [cytosol] -> ADP [cytosol] + H [cytosol] + Phosphate [cytosol] + 1 2 ditetradecanoyl sn glycerol 3 phosphate [periplasm]
   Genes: msbA

203. phosphatidate transport via ABC system n C141 periplasm
   ATP [cytosol] + H2O [cytosol] + 1 2 ditetradec 7 enoyl sn glycerol 3 phosphate [cytosol] -> ADP [cytosol] + H [cytosol] + Phosphate [cytosol] + 1 2 ditetradec 7 enoyl sn glycerol 3 phosphate [periplasm]
   Genes: msbA

204. phosphatidate transport via ABC system n C160 periplasm
   ATP [cytosol] + H2O [cytosol] + 1 2 dihexadecanoyl sn glycerol 3 phosphate [cytosol] -> ADP [cytosol] + H [cytosol] + Phosphate [cytosol] + 1 2 dihexadecanoyl sn glycerol 3 phosphate [periplasm]
   Genes: msbA

205. phosphatidate transport via ABC system n C161 periplasm
   ATP [cytosol] + H2O [cytosol] + 1 2 dihexadec 9 enoyl sn glycerol 3 phosphate [cytosol] -> ADP [cytosol] + H [cytosol] + Phosphate [cytosol] + 1 2 dihexadec 9 enoyl sn glycerol 3 phosphate [periplasm]
   Genes: msbA

206. phosphatidate transport via ABC system n C180 periplasm
   ATP [cytosol] + H2O [cytosol] + 1 2 dioctadecanoyl sn glycerol 3 phosphate [cytosol] -> ADP [cytosol] + H [cytosol] + Phosphate [cytosol] + 1 2 dioctadecanoyl sn glycerol 3 phosphate [periplasm]
   Genes: msbA

207. phosphatidate transport via ABC system n C181 periplasm
   ATP [cytosol] + H2O [cytosol] + 1 2 dioctadec 11 enoyl sn glycerol 3 phosphate [cytosol] -> ADP [cytosol] + H [cytosol] + Phosphate [cytosol] + 1 2 dioctadec 11 enoyl sn glycerol 3 phosphate [periplasm]
   Genes: msbA

208. phenylacetaldehyde reversible transport via proton symport periplasm
   H [periplasm] + Phenylacetaldehyde [periplasm] <-> H [cytosol] + Phenylacetaldehyde [cytosol]

209. phosphatidylethanolamine transport via ABC system n C120 periplasm
   ATP [cytosol] + H2O [cytosol] + phosphatidylethanolamine didodecanoyl n C120 [cytosol] -> ADP [cytosol] + H [cytosol] + Phosphate [cytosol] + phosphatidylethanolamine didodecanoyl n C120 [periplasm]
   Genes: msbA

210. phosphatidylethanolamine transport via ABC system n C140 periplasm
   ATP [cytosol] + H2O [cytosol] + phosphatidylethanolamine ditetradecanoyl n C140 [cytosol] -> ADP [cytosol] + H [cytosol] + Phosphate [cytosol] + phosphatidylethanolamine ditetradecanoyl n C140 [periplasm]
   Genes: msbA

211. phosphatidylethanolamine transport via ABC system n C141 periplasm
   ATP [cytosol] + H2O [cytosol] + phosphatidylethanolamine ditetradec 7 enoyl n C141 [cytosol] -> ADP [cytosol] + H [cytosol] + Phosphate [cytosol] + phosphatidylethanolamine ditetradec 7 enoyl n C141 [periplasm]
   Genes: msbA

212. phosphatidylethanolamine transport via ABC system n C160 periplasm
   ATP [cytosol] + H2O [cytosol] + phosphatidylethanolamine dihexadecanoyl n C160 [cytosol] -> ADP [cytosol] + H [cytosol] + Phosphate [cytosol] + phosphatidylethanolamine dihexadecanoyl n C160 [periplasm]
   Genes: msbA

213. phosphatidylethanolamine transport via ABC system n C161 periplasm
   ATP [cytosol] + H2O [cytosol] + phosphatidylethanolamine dihexadec 9enoyl n C161 [cytosol] -> ADP [cytosol] + H [cytosol] + Phosphate [cytosol] + phosphatidylethanolamine dihexadec 9enoyl n C161 [periplasm]
   Genes: msbA

214. phosphatidylethanolamine transport via ABC system n C180 periplasm
   ATP [cytosol] + H2O [cytosol] + phosphatidylethanolamine dioctadecanoyl n C180 [cytosol] -> ADP [cytosol] + H [cytosol] + Phosphate [cytosol] + phosphatidylethanolamine dioctadecanoyl n C180 [periplasm]
   Genes: msbA

215. phosphatidylethanolamine transport via ABC system n C181 periplasm
   ATP [cytosol] + H2O [cytosol] + phosphatidylethanolamine dioctadec 11 enoyl n C181 [cytosol] -> ADP [cytosol] + H [cytosol] + Phosphate [cytosol] + phosphatidylethanolamine dioctadec 11 enoyl n C181 [periplasm]
   Genes: msbA

216. phosphatidylglycerol transport via ABC system n C120 periplasm
   ATP [cytosol] + H2O [cytosol] + Phosphatidylglycerol didodecanoyl n C120 [cytosol] -> ADP [cytosol] + H [cytosol] + Phosphate [cytosol] + Phosphatidylglycerol didodecanoyl n C120 [periplasm]
   Genes: msbA

217. phosphatidylglycerol transport via ABC system n C140 periplasm
   ATP [cytosol] + H2O [cytosol] + Phosphatidylglycerol ditetradecanoyl n C140 [cytosol] -> ADP [cytosol] + H [cytosol] + Phosphate [cytosol] + Phosphatidylglycerol ditetradecanoyl n C140 [periplasm]
   Genes: msbA

218. phosphatidylglycerol transport via ABC system n C141 periplasm
   ATP [cytosol] + H2O [cytosol] + Phosphatidylglycerol ditetradec 7 enoyl n C141 [cytosol] -> ADP [cytosol] + H [cytosol] + Phosphate [cytosol] + Phosphatidylglycerol ditetradec 7 enoyl n C141 [periplasm]
   Genes: msbA

219. phosphatidylglycerol transport via ABC system n C160 periplasm
   ATP [cytosol] + H2O [cytosol] + Phosphatidylglycerol dihexadecanoyl n C160 [cytosol] -> ADP [cytosol] + H [cytosol] + Phosphate [cytosol] + Phosphatidylglycerol dihexadecanoyl n C160 [periplasm]
   Genes: msbA

220. phosphatidylglycerol transport via ABC system n C161 periplasm
   ATP [cytosol] + H2O [cytosol] + Phosphatidylglycerol dihexadec 9 enoyl n C161 [cytosol] -> ADP [cytosol] + H [cytosol] + Phosphate [cytosol] + Phosphatidylglycerol dihexadec 9 enoyl n C161 [periplasm]
   Genes: msbA

221. phosphatidylglycerol transport via ABC system n C180 periplasm
   ATP [cytosol] + H2O [cytosol] + Phosphatidylglycerol dioctadecanoyl n C180 [cytosol] -> ADP [cytosol] + H [cytosol] + Phosphate [cytosol] + Phosphatidylglycerol dioctadecanoyl n C180 [periplasm]
   Genes: msbA

222. phosphatidylglycerol transport via ABC system n C181 periplasm
   ATP [cytosol] + H2O [cytosol] + Phosphatidylglycerol dioctadec 11 enoyl n C181 [cytosol] -> ADP [cytosol] + H [cytosol] + Phosphate [cytosol] + Phosphatidylglycerol dioctadec 11 enoyl n C181 [periplasm]
   Genes: msbA

223. phosphatidylglycerophosphate transport via ABC system n C120 periplasm
   ATP [cytosol] + H2O [cytosol] + Phosphatidylglycerophosphate didodecanoyl n C120 [cytosol] -> ADP [cytosol] + H [cytosol] + Phosphate [cytosol] + Phosphatidylglycerophosphate didodecanoyl n C120 [periplasm]
   Genes: msbA

224. phosphatidylglycerophosphate transport via ABC system n C140 periplasm
   ATP [cytosol] + H2O [cytosol] + Phosphatidylglycerophosphate ditetradecanoyl n C140 [cytosol] -> ADP [cytosol] + H [cytosol] + Phosphate [cytosol] + Phosphatidylglycerophosphate ditetradecanoyl n C140 [periplasm]
   Genes: msbA

225. phosphatidylglycerophosphate transport via ABC system n C141 periplasm
   ATP [cytosol] + H2O [cytosol] + Phosphatidylglycerophosphate ditetradec 7 enoyl n C141 [cytosol] -> ADP [cytosol] + H [cytosol] + Phosphate [cytosol] + Phosphatidylglycerophosphate ditetradec 7 enoyl n C141 [periplasm]
   Genes: msbA

226. phosphatidylglycerophosphate transport via ABC system n C160 periplasm
   ATP [cytosol] + H2O [cytosol] + Phosphatidylglycerophosphate dihexadecanoyl n C160 [cytosol] -> ADP [cytosol] + H [cytosol] + Phosphate [cytosol] + Phosphatidylglycerophosphate dihexadecanoyl n C160 [periplasm]
   Genes: msbA

227. phosphatidylglycerophosphate transport via ABC system n C161 periplasm
   ATP [cytosol] + H2O [cytosol] + Phosphatidylglycerophosphate dihexadec 9 enoyl n C161 [cytosol] -> ADP [cytosol] + H [cytosol] + Phosphate [cytosol] + Phosphatidylglycerophosphate dihexadec 9 enoyl n C161 [periplasm]
   Genes: msbA

228. phosphatidylglycerophosphate transport via ABC system n C180 periplasm
   ATP [cytosol] + H2O [cytosol] + Phosphatidylglycerophosphate dioctadecanoyl n C180 [cytosol] -> ADP [cytosol] + H [cytosol] + Phosphate [cytosol] + Phosphatidylglycerophosphate dioctadecanoyl n C180 [periplasm]
   Genes: msbA

229. phosphatidylglycerophosphate transport via ABC system n C181 periplasm
   ATP [cytosol] + H2O [cytosol] + Phosphatidylglycerophosphate dioctadec 11 enoyl n C181 [cytosol] -> ADP [cytosol] + H [cytosol] + Phosphate [cytosol] + Phosphatidylglycerophosphate dioctadec 11 enoyl n C181 [periplasm]
   Genes: msbA

230. protoheme transport via ABC system periplasm, EC 3.6.3.41
   ATP [cytosol] + H2O [cytosol] + Protoheme [cytosol] -> ADP [cytosol] + H [cytosol] + Phosphate [cytosol] + Protoheme [periplasm]
   Genes: ccmA and ccmB and ccmC

231. L phenylalanine reversible transport via proton symport periplasm
   H [periplasm] + L Phenylalanine [periplasm] <-> H [cytosol] + L Phenylalanine [cytosol]
   Genes: pheP or aroP

232. Pantothenate sodium symporter periplasm
   Sodium [periplasm] + R Pantothenate [periplasm] -> Sodium [cytosol] + R Pantothenate [cytosol]
   Genes: panF

233. propanal transport via channel periplasm
   Propanal [cytosol] <-> Propanal [periplasm]

234. NaPropionate symporter periplasm
   Sodium [periplasm] + Propionate n C30 [periplasm] -> Sodium [cytosol] + Propionate n C30 [cytosol]
   Genes: putP

235. 3 phenylpropionate transport via proton symport reversible periplasm
   H [periplasm] + Phenylpropanoate [periplasm] <-> H [cytosol] + Phenylpropanoate [cytosol]
   Genes: hcaT

236. L Prolinylglycine Pro Gly transport via ABC system periplasm
   ATP [cytosol] + H2O [cytosol] + L Prolinylglycine [periplasm] -> ADP [cytosol] + H [cytosol] + Phosphate [cytosol] + L Prolinylglycine [cytosol]
   Genes: dppA and dppB and dppC and dppD and dppF

237. L proline transport via ABC system periplasm
   ATP [cytosol] + H2O [cytosol] + L Proline [periplasm] -> ADP [cytosol] + H [cytosol] + Phosphate [cytosol] + L Proline [cytosol]
   Genes: proV and proW and proX

238. L proline reversible transport via proton symport periplasm
   H [periplasm] + L Proline [periplasm] <-> H [cytosol] + L Proline [cytosol]
   Genes: proP

239. NaProline L symporter periplasm
   Sodium [periplasm] + L Proline [periplasm] -> Sodium [cytosol] + L Proline [cytosol]
   Genes: putP

240. psicoselysine transport via proton symport periplasm
   H [periplasm] + psicoselysine [periplasm] -> H [cytosol] + psicoselysine [cytosol]
   Genes: frlA

241. putrescine transport via ABC system periplasm, EC 3.6.3.31
   ATP [cytosol] + H2O [cytosol] + Putrescine [periplasm] -> ADP [cytosol] + H [cytosol] + Phosphate [cytosol] + Putrescine [cytosol]
   Genes: (ydcS and ydcT and ydcU and ydcV) or (potF and potG and potH and potI) or (potA and potB and potC and potD)

242. putrescineornithine antiporter periplasm
   Ornithine [cytosol] + Putrescine [periplasm] <-> Putrescine [cytosol] + Ornithine [periplasm]
   Genes: potE

243. arginineornithine antiporter periplasm
   Ornithine [cytosol] + L Arginine [periplasm] <-> L Arginine [cytosol] + Ornithine [periplasm]
   Genes: ydgI

244. Arginineagmatine antiport periplasm
   Agmatine [cytosol] + L Arginine [periplasm] <-> L Arginine [cytosol] + Agmatine [periplasm]
   Genes: adiC

245. L arginine transport out via proton antiport cytoplasm to periplasm
   L Arginine [cytosol] + H [periplasm] -> H [cytosol] + L Arginine [periplasm]
   Genes: argO

246. L arginine transport via ABC system periplasm, EC 3.6.3.21
   ATP [cytosol] + H2O [cytosol] + L Arginine [periplasm] -> ADP [cytosol] + L Arginine [cytosol] + H [cytosol] + Phosphate [cytosol]
   Genes: (argT and hisM and hisP and hisQ) or (artI and artJ and artM and artP and artQ)

247. ornithine transport via ABC system periplasm, EC 3.6.3.21
   ATP [cytosol] + H2O [cytosol] + Ornithine [periplasm] -> ADP [cytosol] + H [cytosol] + Ornithine [cytosol] + Phosphate [cytosol]
   Genes: argT and hisM and hisP and hisQ

248. putrescine transport in via proton symport
   H [periplasm] + Putrescine [periplasm] -> H [cytosol] + Putrescine [cytosol]
   Genes: puuP or potE

249. D ribose transport via ABC system periplasm, EC 3.6.3.17
   ATP [cytosol] + H2O [cytosol] + D Ribose [periplasm] -> ADP [cytosol] + H [cytosol] + Phosphate [cytosol] + D Ribose [cytosol]
   Genes: (yjfF and ytfQ and ytfR and ytfT) or (rbsA and rbsB and rbsC and rbsD) or (alsA and alsB and alsC)

250. L rhamnose transport via proton symport periplasm
   H [periplasm] + L Rhamnose [periplasm] -> H [cytosol] + L Rhamnose [cytosol]
   Genes: rhaT

251. D sorbitol transport via PEPPyr PTS periplasm
   Phosphoenolpyruvate [cytosol] + D Sorbitol [periplasm] -> Pyruvate [cytosol] + D Sorbitol 6 phosphate [cytosol]
   Genes: ptsH and ptsI and srlA and srlB and srlE

252. L serine reversible transport via proton symport periplasm
   H [periplasm] + L Serine [periplasm] <-> H [cytosol] + L Serine [cytosol]
   Genes: sdaC or tdcC

253. L serine via sodium symport periplasm
   Sodium [periplasm] + L Serine [periplasm] -> Sodium [cytosol] + L Serine [cytosol]
   Genes: sstT

254. shikimate transport in via proton symport periplasm
   H [periplasm] + Shikimate [periplasm] -> H [cytosol] + Shikimate [cytosol]
   Genes: shiA

255. spermidine transport via ABC system periplasm, EC 3.6.3.31
   ATP [cytosol] + H2O [cytosol] + Spermidine [periplasm] -> ADP [cytosol] + H [cytosol] + Phosphate [cytosol] + Spermidine [cytosol]
   Genes: (potA and potB and potC and potD) or (ydcS and ydcT and ydcU and ydcV)

256. sucrose transport via PEPPyr periplasm
   Phosphoenolpyruvate [cytosol] + Sucrose [periplasm] -> Pyruvate [cytosol] + Sucrose 6 phosphate [cytosol]
   Genes: crr and murP and ptsH and ptsI

257. sulfoacetate transport via ABC system periplasm
   ATP [cytosol] + H2O [cytosol] + sulfoacetate [periplasm] -> ADP [cytosol] + H [cytosol] + Phosphate [cytosol] + sulfoacetate [cytosol]
   Genes: ssuA and ssuB and ssuC

258. taurine transport via ABC system periplasm, EC 3.6.3.36
   ATP [cytosol] + H2O [cytosol] + Taurine [periplasm] -> ADP [cytosol] + H [cytosol] + Phosphate [cytosol] + Taurine [cytosol]
   Genes: tauA and tauB and tauC

259. thioldisulfide reductase DsbC
   fused thioldisulfide interchange protein reduced [cytosol] + protein disulfide isomerase II oxidized [periplasm] -> fused thioldisulfide interchange protein oxidized [cytosol] + protein disulfide isomerase II reduced [periplasm]
   Genes: dsbC and dsbD

260. thioldisulfide reductase DsbG
   fused thioldisulfide interchange protein reduced [cytosol] + periplasmic disulfide isomerasethiol disulphide oxidase oxidized [periplasm] -> fused thioldisulfide interchange protein oxidized [cytosol] + periplasmic disulfide isomerasethiol disulphide oxidase reduced [periplasm]
   Genes: dsbD and dsbG

261. thymidine transport in via proton symport periplasm
   H [periplasm] + Thymidine [periplasm] -> H [cytosol] + Thymidine [cytosol]
   Genes: nupG or nupC

262. thymidine transport in via proton symport reversible periplasm
   H [periplasm] + Thymidine [periplasm] <-> H [cytosol] + Thymidine [cytosol]
   Genes: xapB

263. thiamine transport via ABC system periplasm
   ATP [cytosol] + H2O [cytosol] + Thiamin [periplasm] -> ADP [cytosol] + H [cytosol] + Phosphate [cytosol] + Thiamin [cytosol]
   Genes: thiB and thiP and thiQ

264. thymine transport out via proton antiport periplasm
   Thymine [cytosol] + H [periplasm] -> H [cytosol] + Thymine [periplasm]

265. trehalose transport via PEPPyr PTS periplasm, EC 2.7.1.69
   Phosphoenolpyruvate [cytosol] + Trehalose [periplasm] -> Pyruvate [cytosol] + alpha alpha Trehalose 6 phosphate [cytosol]
   Genes: crr and ptsH and ptsI and treB

266. L tryptophan reversible transport via proton symport periplasm
   H [periplasm] + L Tryptophan [periplasm] <-> H [cytosol] + L Tryptophan [cytosol]
   Genes: aroP or mtr or tnaB

267. L tyrosine reversible transport via proton symport periplasm
   H [periplasm] + L Tyrosine [periplasm] <-> H [cytosol] + L Tyrosine [cytosol]
   Genes: tyrP or aroP or pheP

268. uracil transport in via proton symport periplasm
   H [periplasm] + Uracil [periplasm] -> H [cytosol] + Uracil [cytosol]
   Genes: uraA

269. uracil transport in via proton symport reversible periplasm
   H [periplasm] + Uracil [periplasm] <-> H [cytosol] + Uracil [cytosol]
   Genes: rutG

270. Urea transport via facilitate diffusion periplasm
   Urea [periplasm] <-> Urea [cytosol]
   Genes: glpF

271. uridine transport in via proton symport periplasm
   H [periplasm] + Uridine [periplasm] -> H [cytosol] + Uridine [cytosol]
   Genes: nupG or nupC

272. uridine transport in via proton symport reversible periplasm
   H [periplasm] + Uridine [periplasm] <-> H [cytosol] + Uridine [cytosol]
   Genes: xapB

273. L valine transport via ABC system periplasm
   ATP [cytosol] + H2O [cytosol] + L Valine [periplasm] -> ADP [cytosol] + H [cytosol] + Phosphate [cytosol] + L Valine [cytosol]
   Genes: livF and livG and livH and livJ and livM

274. L valine reversible transport via proton symport periplasm
   H [periplasm] + L Valine [periplasm] <-> H [cytosol] + L Valine [cytosol]
   Genes: brnQ

275. xanthine transport in via proton symport periplasm
   H [periplasm] + Xanthine [periplasm] -> H [cytosol] + Xanthine [cytosol]
   Genes: xanP

276. xanthine reversible transport periplasm
   Xanthine [periplasm] <-> Xanthine [cytosol]

277. Xanthosine transport via proton symport periplasm
   H [periplasm] + Xanthosine [periplasm] <-> H [cytosol] + Xanthosine [cytosol]
   Genes: xapB

278. L xylulose transport in via proton symport periplasm
   H [periplasm] + L Xylulose [periplasm] -> H [cytosol] + L Xylulose [cytosol]
   Genes: yiaM and yiaN and yiaO

279. D xylose transport via ABC system periplasm
   ATP [cytosol] + H2O [cytosol] + D Xylose [periplasm] -> ADP [cytosol] + H [cytosol] + Phosphate [cytosol] + D Xylose [cytosol]
   Genes: xylF and xylG and xylH

280. D xylose transport in via proton symport periplasm
   H [periplasm] + D Xylose [periplasm] -> H [cytosol] + D Xylose [cytosol]
   Genes: xylE

281. L arabinose transport via ABC system periplasm, EC 3.6.3.17
   ATP [cytosol] + H2O [cytosol] + L Arabinose [periplasm] -> ADP [cytosol] + L Arabinose [cytosol] + H [cytosol] + Phosphate [cytosol]
   Genes: araF and araG and araH

282. L arabinose transport via proton symport periplasm
   L Arabinose [periplasm] + H [periplasm] <-> L Arabinose [cytosol] + H [cytosol]
   Genes: araE

283. L arabinose transport via proton antiport periplasm
   L Arabinose [cytosol] + H [periplasm] -> H [cytosol] + L Arabinose [periplasm]
   Genes: ydeA

284. LysineCadaverine antiporter periplasm
   1 5 Diaminopentane [cytosol] + H [periplasm] + L Lysine [periplasm] -> H [cytosol] + L Lysine [cytosol] + 1 5 Diaminopentane [periplasm]
   Genes: cadB

285. L lysine transport out via proton antiport cytoplasm to periplasm
   L Lysine [cytosol] + H [periplasm] -> H [cytosol] + L Lysine [periplasm]
   Genes: argO

286. L lysine transport via ABC system periplasm, EC 3.6.3.21
   ATP [cytosol] + H2O [cytosol] + L Lysine [periplasm] -> ADP [cytosol] + H [cytosol] + L Lysine [cytosol] + Phosphate [cytosol]
   Genes: argT and hisM and hisP and hisQ

287. L lysine transport in via proton symport periplasm
   H [periplasm] + L Lysine [periplasm] -> H [cytosol] + L Lysine [cytosol]
   Genes: lysP

288. D carnitine transport via ABC system periplasm
   ATP [cytosol] + H2O [cytosol] + D Carnitine [periplasm] -> ADP [cytosol] + D Carnitine [cytosol] + H [cytosol] + Phosphate [cytosol]
   Genes: proV and proW and proX

289. D carnitine outward transport H antiport
   D Carnitine [periplasm] + H [periplasm] <-> D Carnitine [cytosol] + H [cytosol]
   Genes: proP

290. L carnitineD carnitine antiporter periplasm
   D Carnitine [cytosol] + L Carnitine [periplasm] -> L Carnitine [cytosol] + D Carnitine [periplasm]
   Genes: caiT

291. L cysteine export via ABC system cytoplasm to periplasm, EC 3.6.3.21
   ATP [cytosol] + L Cysteine [cytosol] + H2O [cytosol] -> ADP [cytosol] + H [cytosol] + Phosphate [cytosol] + L Cysteine [periplasm]
   Genes: cydC and cydD

292. L cysteine uptake via ABC system periplasm, EC 3.6.3.21
   ATP [cytosol] + H2O [cytosol] + L Cysteine [periplasm] -> ADP [cytosol] + L Cysteine [cytosol] + H [cytosol] + Phosphate [cytosol]

293. L cysteine export via facilitated transport
   L Cysteine [cytosol] -> L Cysteine [periplasm]
   Genes: eamB or eamA

294. formate transport via proton symport uptake only periplasm
   Formate [periplasm] + H [periplasm] -> Formate [cytosol] + H [cytosol]
   Genes: focA or focB

295. formate transport via diffusion cytoplasm to periplasm
   Formate [cytosol] -> Formate [periplasm]
   Genes: focA or focB

296. glutathione export via ABC system cytoplasm to periplasm
   ATP [cytosol] + Reduced glutathione [cytosol] + H2O [cytosol] -> ADP [cytosol] + H [cytosol] + Phosphate [cytosol] + Reduced glutathione [periplasm]
   Genes: cydC and cydD

297. Reduced glutathione via ABC system periplasm
   ATP [cytosol] + H2O [cytosol] + Reduced glutathione [periplasm] -> ADP [cytosol] + Reduced glutathione [cytosol] + H [cytosol] + Phosphate [cytosol]
   Genes: gsiA and gsiB and gsiC and gsiD

298. Indole transport via proton symport irreversible periplasm
   H [cytosol] + Indole [cytosol] -> H [periplasm] + Indole [periplasm]
   Genes: acrE and acrF

299. Indole transport via proton symport reversible periplasm
   H [periplasm] + Indole [periplasm] <-> H [cytosol] + Indole [cytosol]
   Genes: mtr

300. Lactose transport via proton aniport periplasm
   Lactose [cytosol] + H [periplasm] -> H [cytosol] + Lactose [periplasm]
   Genes: setB or setA or ydeA

301. Lactose transport via proton symport periplasm
   H [periplasm] + Lactose [periplasm] <-> H [cytosol] + Lactose [cytosol]
   Genes: lacY

302. melibiose transport in via symport periplasm
   H [periplasm] + Melibiose [periplasm] -> H [cytosol] + Melibiose [cytosol]
   Genes: melB

303. melibiose transport in via antiport periplasm
   Melibiose [cytosol] + H [periplasm] -> H [cytosol] + Melibiose [periplasm]
   Genes: ydeA

304. L threonine transport via ABC system periplasm
   ATP [cytosol] + H2O [cytosol] + L Threonine [periplasm] -> ADP [cytosol] + H [cytosol] + Phosphate [cytosol] + L Threonine [cytosol]
   Genes: livF and livG and livH and livJ and livM

305. L threonine efflux transport via proton antiport periplasm
   L Threonine [cytosol] + H [periplasm] -> H [cytosol] + L Threonine [periplasm]
   Genes: rhtA or rhtC

306. L threonine reversible transport via proton symport periplasm
   H [periplasm] + L Threonine [periplasm] <-> H [cytosol] + L Threonine [cytosol]
   Genes: tdcC

307. L threonine via sodium symport periplasm
   Sodium [periplasm] + L Threonine [periplasm] -> Sodium [cytosol] + L Threonine [cytosol]
   Genes: sstT